45254.7 (emmamglass/ProbioticsAndWomensHealth): Porphyrin and chlorophyll metabolism
Organism: Indolivaga capnocytophagoides
36 reactions and 45 genes.
The model file names no subsystems; reactions are grouped by the subsystem or pathway that their identifiers have in BiGG, VMH, KEGG or MetaCyc, so a group may be only a fragment of its pathway.
Identifiers like dys:G7050_11355 are KEGG genes, often of other species, which seem to stand in for this genome's matching genes.

1. CobT, EC 2.4.2.21
   Nicotinate ribonucleotide + Dimethylbenzimidazole ⇌ Niacin + alpha-Ribazole 5'-phosphate + H+  (cytosol)
   Genes: haxi:HAALTHF_42550n or dys:G7050_11355

2. alpha-ribazole 5-phosphate phosphatase, EC 3.1.3.73
   H2O + alpha-Ribazole 5'-phosphate → alpha-Ribazole + Phosphate  (cytosol)
   Genes: dys:G7050_11535

3. Cobs, EC 2.7.8.26
   alpha-Ribazole + Adenosylcobinamide-GDP ⇌ H+ + GMP + Calomide  (cytosol)
   Genes: dys:G7050_11530

4. Atp:Cob(I)Alamin Co-Beta-Adenosyltransferase, EC 2.5.1.17
   Cbl + ATP ⇌ Calomide + Triphosphate  (cytosol)
   Genes: dys:G7050_10275 or dys:G7050_08120

5. ATP:cobinamide Cobeta-adenosyltransferase, EC 2.5.1.17
   Cobinamide + ATP ⇌ Triphosphate + Adenosyl cobinamide  (cytosol)
   Genes: dys:G7050_10275 or dys:G7050_08120

6. ATP:cob(I)yrinic acid-a,c-diamide Cobeta-adenosyltransferase, EC 2.5.1.17
   Cob(I)yrinate diamide + ATP ⇌ Adenosyl cobyrinate diamide + Triphosphate  (cytosol)
   Genes: dys:G7050_10275 or dys:G7050_08120

7. adenosylcobyric acid synthase (glutamine-hydrolysing), EC 6.3.5.10
   Adenosyl cobyrinate diamide + 4 H2O + 4 ATP + 4 L-Glutamine ⇌ Adenosylcobyric acid + 4 ADP + 4 Phosphate + 4 L-Glutamate + 4 H+  (cytosol)
   Genes: dys:G7050_10290

8. Cobyrinate:L-Glutamine Amido-Ligase (Adp-Forming), EC 6.3.5.11
   Cobyrinate + 2 H2O + 2 ATP + 2 L-Glutamine ⇌ 2 ADP + 2 Phosphate + 2 L-Glutamate + 2 H+ + Cob(II)yrinate diamide  (cytosol)
   Genes: dys:G7050_11290

9. rxn06887, EC 6.3.5.9
   Hydrogenobyrinate + 2 H2O + 2 ATP + 2 L-Glutamine ⇌ 2 ADP + 2 Phosphate + 2 L-Glutamate + 2 H+ + Hydrogenobyrinate diamide  (cytosol)
   Genes: dys:G7050_11290

10. Hydrogenobyrinic-Acid-A,C-Diamide:Cobalt Cobalt-Ligase (Adp-Forming), EC 6.6.1.2
   Hydrogenobyrinate diamide + H2O + ATP + Co2+ ⇌ Cob(II)yrinate diamide + ADP + Phosphate + 5 H+  (cytosol)
   Genes: osp:Odosp_2473 or psac:PSM36_0371

11. Adenosylcobinamide-Phosphate Synthase, EC 6.3.1.10
   (R)-1-Aminopropan-2-yl phosphate + ATP + Adenosylcobyric acid ⇌ ADP + Phosphate + H+ + Adenosyl cobinamide phosphate  (cytosol)
   Genes: thv:ADU37_CDS17790 or dys:G7050_10280

12. rxn04413, EC 2.7.1.156
   Adenosyl cobinamide + GTP ⇌ Adenosyl cobinamide phosphate + GDP + H+  (cytosol)
   Genes: dys:G7050_10270

13. Adenosyl cobinamide phosphate guanyltransferase, EC 2.7.7.62
   GTP + Adenosyl cobinamide phosphate ⇌ Adenosylcobinamide-GDP + PPi  (cytosol)
   Genes: dys:G7050_10270

14. Adenosyl cobinamide kinase, EC 2.7.1.156
   Adenosyl cobinamide + ATP ⇌ Adenosyl cobinamide phosphate + ADP + H+  (cytosol)
   Genes: dys:G7050_10270

15. adenosylcobyric acid:(R)-1-aminopropan-2-ol ligase (ADP-forming), EC 6.3.1.10
   1-Aminopropan-2-ol + ATP + Adenosylcobyric acid ⇌ ADP + Phosphate + H+ + Adenosyl cobinamide  (cytosol)
   Genes: thv:ADU37_CDS17790 or dys:G7050_10280

16. S-Adenosyl-L-Methionine:Cobalt-Precorrin-5B (C1)-Methyltransferase, EC 2.1.1.195
   Cobalt-precorrin 5B + S-Adenosyl-L-methionine ⇌ Cobalt-precorrin 6 + S-Adenosyl-homocysteine + H+  (cytosol)
   Genes: fpa:FPR_29210 or fpr:FP2_02770 or dys:G7050_11345 or pth:PTH_0951

17. S-Adenosyl-L-methionine:precorrin-3B C17-methyltransferase, EC 2.1.1.131
   Precorrin 3B + S-Adenosyl-L-methionine ⇌ Precorrin 4 + S-Adenosyl-homocysteine + 2 H+  (cytosol)
   Genes: ave:Arcve_0826 or fgo:C4N16_00305

18. precorrin-3B C17-methyltransferase, EC 2.1.1.131
   Cobalt-precorrin 3 + S-Adenosyl-L-methionine ⇌ Cobalt-precorrin 4 + S-Adenosyl-homocysteine + H+  (cytosol)
   Genes: ave:Arcve_0826 or fgo:C4N16_00305

19. S-Adenosyl-L-Methionine:1-Precorrin-6Y C5,15-Methyltransferase (C-12-Decarboxylating), EC 2.1.1.132
   Precorrin 6B + 2 S-Adenosyl-L-methionine ⇌ Precorrin 8 + CO2 + 2 S-Adenosyl-homocysteine + 2 H+  (cytosol)
   Genes: dys:G7050_11325

20. S-adenosyl-L-methionine:precorrin-4 C11 methyltransferase, EC 2.1.1.133
   S-Adenosyl-L-methionine + Precorrin 4 ⇌ Precorrin 5 + S-Adenosyl-homocysteine + H+  (cytosol)
   Genes: pft:JBW_02359

21. Precorrin-4 C11-Methyltransferase, EC 2.1.1.133
   S-Adenosyl-L-methionine + Cobalt-precorrin 4 ⇌ Cobalt-precorrin 5 + S-Adenosyl-homocysteine  (cytosol)
   Genes: pft:JBW_02359

22. S-Adenosyl-L-methionine:precorrin-4 C20-methyltransferase, EC 2.1.1.130
   Precorrin 2 + S-Adenosyl-L-methionine ⇌ Precorrin 3A + S-Adenosyl-homocysteine + H+  (cytosol)
   Genes: dys:G7050_11365

23. S-adenosyl-L-methionine:cobalt-factor-II C20-methyltransferase, EC 2.1.1.151
   S-Adenosyl-L-methionine + Cobalt-precorrin 2 ⇌ Cobalt-factor III + S-Adenosyl-homocysteine + H+  (cytosol)
   Genes: dys:G7050_11365

24. Uroporphyrinogen Methyltransferase, EC 2.1.1.107
   2 S-Adenosyl-L-methionine + UroporphyrinogenIII ⇌ 2 S-Adenosyl-homocysteine + H+ + Precorrin 2  (cytosol)
   Genes: aps:CFPG_278

25. S-Adenosyl-L-methionine:uroporphyrin-III C-methyltransferase, EC 1.3.1.76
   NAD + Precorrin 2 ⇌ NADH + 2 H+ + Sirohydrochlorin  (cytosol)
   Genes: ppn:Palpr_2551

26. Anaerobic Cobalt Chelatase, EC 4.99.1.3
   Co2+ + Sirohydrochlorin ⇌ Cobalt-precorrin 2 + 2 H+  (cytosol)
   Genes: lgo:JCM16774_2166 or kal:KALB_1452 or cfus:CYFUS_006241 or pcre:NCTC12858_00966 or dys:G7050_11300

27. Sirohydrochlorin Ferrochelatase, EC 4.99.1.4
   Sirohydrochlorin + Fe2+ ⇌ Siroheme + 2 H+  (cytosol)
   Genes: ppn:Palpr_2551

28. Coproporphyrinogen-Iii:S-Adenosyl-L-Methionine Oxidoreductase(Decarboxylating), EC 1.3.98.3, 1.3.99.22
   CoproporphyrinogenIII + 2 S-Adenosyl-L-methionine ⇌ ProtoporphyrinogenIX + 2 5'-Deoxyadenosine + 2 CO2 + 2 L-Methionine  (cytosol)
   Genes: csr:Cspa_c34350 or dys:G7050_03970 or dys:G7050_12190

29. Protoporphyrinogen Oxidase (Ppox), EC 1.3.3.4
   3 O2 + 2 ProtoporphyrinogenIX ⇌ 6 H2O + 2 Protoporphyrin  (cytosol)
   Genes: dys:G7050_06380

30. FCLT, EC 4.99.1.1
   Protoporphyrin + Fe2+ ⇌ Heme + 2 H+  (cytosol)
   Genes: dys:G7050_01980

31. Magnesium-protoporphyrin IX chelatase, EC 6.6.1.1
   Mg + H2O + ATP + Protoporphyrin ⇌ Mg-protoporphyrin IX + ADP + Phosphate + 3 H+  (cytosol)
   Genes: mcn:Mcup_0201 or mka:MK0192 or hlc:CHINAEXTREME18555 or aoe:Clos_2326

32. Ferroxidase, Iron Ii:Oxygen Oxidoreductase, EC 1.16.3.1
   O2 + 4 H+ + 4 Fe2+ ⇌ 4 fe3 + 2 H2O  (cytosol)
   Genes: gau:GAU_3352

33. Hydroxymethylbilane hydro-lyase(cyclizing), EC 4.2.1.75
   Hydroxymethylbilane ⇌ UroporphyrinogenIII + H2O  (cytosol)
   Genes: dys:G7050_13395 or aps:CFPG_278 or ial:IALB_0540

34. (S)-4-Amino-5-oxopentanoate 4,5-aminomutase, EC 5.4.3.8
   L-Glutamate1-semialdehyde ⇌ 5-Aminolevulinate  (cytosol)
   Genes: apre:CNX65_15855 or dpr:Despr_2958

35. 5-Aminolevulinate hydro-lyase(adding 5-aminolevulinate and, EC 4.2.1.24
   2 5-Aminolevulinate → Porphobilinogen + 2 H2O + H+  (cytosol)
   Genes: aps:CFPG_279

36. L-threonine-O-3-phosphate carboxy-lyase, EC 4.1.1.81
   L-Threonine phosphate + H+ → CO2 + (R)-1-Aminopropan-2-yl phosphate  (cytosol)
   Genes: dys:G7050_10285